# Cardiolipin Biosynthesis CL(14:1(11Z)/16:1(11Z)/16:1(11Z)/26:1(11Z)) (SMP0009220, PW010078)

Organism: Saccharomyces cerevisiae
Category: Metabolic

## Description
The biosynthesis of cardiolipin (CL) begins in the endoplasmic reticulum. Glycerone phosphate interacts with an NADPH resulting in the release of NADP and glycerol 3-phosphate. Glycerol 3-phosphate reacts with glycerol-3-phosphate O-acyltransferase resulting in the release of 1-acyl-sn-glycerol 3-phosphate (lysophosphatidic acid or LysoPA). The resulting compound reacts with an acyl-CoA via lysophosphatidate acyltransferase, resulting in the release of a phosphatidic acid (PA or 1,2-diacyl-sn-glycerol 3-phosphate). Phosphatidic acid is transported to the mitochondrial outer membrane. Once in, it gets transported into the mitochondrial inner membrane. The phosphatidic acid reacts with cytidine triphosphate through a phosphatidate cytidyltransferase resulting in the release of a CDP-diacylglycerol (CDP-DG). The resulting compound reacts with a glycerol 3-phosphate through a CDP-diacylglycerol-glycerol-3-phosphate 3-phosphatidyltransferase resulting in the release of cytidine monophosphate and phosphatidylglycerophosphate (PGP). PGP reacts with phosphatidylglycerophosphatase GEP4 resulting in the release of phosphatidylglycerol (PG). PG reacts with a CDP-DG through a cardiolipin synthase resulting in the release of CL and cytidine monophosphate. Cardiolipin remodelling begins with the removal of an acyl chain to form 1-monolysocardiolipin (1-MLCL) via the lipase Cld1p. This is followed by the enzyme Taz1p transferring an acyl chain from a phospholipid (e.g. phosphatidylcholine) to reform cardiolipin.

## Steps
1. Hydrogen Ion + Glycerone phosphate + NADPH => NADP + Glycerol 3-phosphate
2. (2E)-Hexadecenoyl-CoA + Glycerol 3-phosphate => Coenzyme A + 1-palmitoylglycerol 3-phosphate; enzyme: Glycerol-3-phosphate O-acyltransferase (GPT2, SCT1)
3. Palmityl-CoA + 1-palmitoylglycerol 3-phosphate => Coenzyme A + PA(14:1(11Z)/16:1(11Z)); enzyme: oleoyl-CoA: lysophosphatidate acyltransferase (LOA1, ALE1, TGL4, SLC1, TGL5)
4. Transport: PA(14:1(11Z)/16:1(11Z)) [Endoplasmic Reticulum] => PA(14:1(11Z)/16:1(11Z)) [Mitochondrial Outer Membrane]; transporter: ERMES COMPLEX (MMM1, MDM12, MDM10, MDM34)
5. Transport: PA(14:1(11Z)/16:1(11Z)) [Mitochondrial Outer Membrane] => PA(14:1(11Z)/16:1(11Z)) [Inner Membrane]; transporter: Ups1/Mdm35p heterodimer (UPS1, MDM35)
6. Cytidine triphosphate + Hydrogen Ion + PA(14:1(11Z)/16:1(11Z)) => CDP-DG(14:1(11Z)/16:1(11Z)) + Pyrophosphate; enzyme: Phosphatidate cytidylyltransferase (CDS1, TAM41); EC 2.7.7.41
7. CDP-DG(14:1(11Z)/16:1(11Z)) + Glycerol 3-phosphate => Cytidine monophosphate + Hydrogen Ion + PGP(14:1(11Z)/16:1(11Z)); enzyme: CDP-diacylglycerol--glycerol-3-phosphate 3-phosphatidyltransferase (PGS1); EC 2.7.8.5
8. Water + PGP(14:1(11Z)/16:1(11Z)) => PG(14:1(11Z)/16:1(11Z)) + Phosphate; enzyme: Phosphatidylglycerophosphatase GEP4, mitochondrial (GEP4); EC 3.1.3.27
9. PG(14:1(11Z)/16:1(11Z)) + CDP-DG(16:1(11Z)/26:1(11Z)) => Cytidine monophosphate + CL(14:1(11Z)/16:1(11Z)/16:1(11Z)/26:1(11Z)) + Hydrogen Ion; enzyme: Cardiolipin synthase (CMP-forming) (CRD1); EC 2.7.8.41
10. CL(14:1(11Z)/16:1(11Z)/16:1(11Z)/26:1(11Z)) => CL(14:1(11Z)/16:1(11Z)/16:1(11Z)/26:1(11Z)) (the change is not specified)
11. CL(14:1(11Z)/16:1(11Z)/16:1(11Z)/26:1(11Z)) => 1-MLCL(0:0/16:0/16:0/16:0); enzyme: lipase Cldp1 (CENPK1137D_3078)
12. 1-MLCL(0:0/16:0/16:0/16:0) => 2-MLCL(16:0/16:0/16:0/0:0)
13. 2-MLCL(16:0/16:0/16:0/0:0) => 2-MLCL(16:0/16:0/16:0/0:0) (the change is not specified)
14. 2-MLCL(16:0/16:0/16:0/0:0) => CL(14:1(11Z)/16:1(11Z)/16:1(11Z)/26:1(11Z)); enzyme: transacylase Taz1p (CENPK1137D_1833)

## Proteins
Glycerol-3-phosphate O-acyltransferase 2 (GPT2, P36148); Glycerol-3-phosphate O-acyltransferase 1 (SCT1, P32784); acyl-CoA:lyso-phospholipid acyltransferase (ALE1, Q08548); Probable 1-acyl-sn-glycerol-3-phosphate acyltransferase (SLC1, P33333); Lipase 4 (TGL4, P36165); Lysophosphatidic acid:oleoyl-CoA acyltransferase 1 (LOA1, Q06508); Lipase 5 (TGL5, Q12043); CDP-diacylglycerol--glycerol-3-phosphate 3-phosphatidyltransferase (PGS1, P25578); Phosphatidate cytidylyltransferase, mitochondrial (TAM41, P53230); Phosphatidylglycerophosphatase GEP4, mitochondrial (GEP4, P38812); Protein UPS1, mitochondrial (UPS1, Q05776); Mitochondrial distribution and morphology protein 34 (MDM34, P53083); Phosphatidate cytidylyltransferase (CDS1, P38221); Mitochondrial distribution and morphology protein 35 (MDM35, O60200); Maintenance of mitochondrial morphology protein 1 (MMM1, P41800); Mitochondrial distribution and morphology protein 10 (MDM10, P18409); Mitochondrial distribution and morphology protein 12 (MDM12, Q92328); Cardiolipin synthase (CMP-forming) (CRD1, Q07560); lipase Cldp1 (CENPK1137D_3078, N1P9W4); transacylase Taz1p (CENPK1137D_1833, N1NWI7)

## Metabolites
(2E)-Hexadecenoyl-CoA; 1-MLCL(0:0/16:0/16:0/16:0); 1-palmitoylglycerol 3-phosphate; 2-MLCL(16:0/16:0/16:0/0:0); CDP-DG(14:1(11Z)/16:1(11Z)); CDP-DG(16:1(11Z)/26:1(11Z)); CL(14:1(11Z)/16:1(11Z)/16:1(11Z)/26:1(11Z)); Coenzyme A; Cytidine monophosphate; Cytidine triphosphate; Glycerol 3-phosphate; Glycerone phosphate; Hydrogen Ion; NADP; NADPH; PA(14:1(11Z)/16:1(11Z)); PG(14:1(11Z)/16:1(11Z)); PGP(14:1(11Z)/16:1(11Z)); Palmityl-CoA; Phosphate; Pyrophosphate; Water